# Cardiolipin Biosynthesis CL(18:2(9Z,11Z)/16:0/18:2(9Z,12Z)/20:4(5Z,8Z,11Z,14Z)) (PW218132)

Organism: Homo sapiens
Category: Metabolic

## Description
Cardiolipin (CL) is an important component of the inner mitochondrial membrane where it constitutes about 20% of the total lipid composition. It is essential for the optimal function of numerous enzymes that are involved in mitochondrial energy metabolism (Wikipedia). Cardiolipin biosynthesis occurs mainly in the mitochondria, but there also exists an alternative synthesis route for CDP-diacylglycerol that takes place in the endoplasmic reticulum. This second route may supplement this pathway. All membrane-localized enzymes are coloured dark green in the image. First, dihydroxyacetone phosphate (or glycerone phosphate) from glycolysis is used by the cytosolic enzyme glycerol-3-phosphate dehydrogenase [NAD(+)] to synthesize sn-glycerol 3-phosphate. Second, the mitochondrial outer membrane enzyme glycerol-3-phosphate acyltransferase esterifies an acyl-group to the sn-1 position of sn-glycerol 3-phosphate to form 1-acyl-sn-glycerol 3-phosphate (lysophosphatidic acid or LPA). Third, the enzyme 1-acyl-sn-glycerol-3-phosphate acyltransferase converts LPA into phosphatidic acid (PA or 1,2-diacyl-sn-glycerol 3-phosphate) by esterifying an acyl-group to the sn-2 position of the glycerol backbone. PA is then transferred to the inner mitochondrial membrane to continue cardiolipin synthesis. Fourth, magnesium-dependent phosphatidate cytidylyltransferase catalyzes the conversion of PA into CDP-diacylglycerol. Fifth, CDP-diacylglycerol--glycerol-3-phosphate 3-phosphatidyltransferase synthesizes phosphatidylglycerophosphate (PGP). Sixth, phosphatidylglycerophosphatase and protein-tyrosine phosphatase dephosphorylates PGP to form phosphatidylglycerol (PG). Last, cardiolipin synthase catalyzes the synthesis of cardiolipin by transferring a phosphatidyl group from a second CDP-diacylglycerol to PG. It requires a divalent metal cation cofactor.

## Proteins
Glycerol-3-phosphate dehydrogenase [NAD(+)], cytoplasmic (GPD1, P21695); 1-Acyl-sn-glycerol-3-phosphate acyltransferase epsilon (AGPAT5, Q9NUQ2); Phosphatidate cytidylyltransferase 2 (CDS2, O95674); CDP-diacylglycerol--glycerol-3-phosphate 3-phosphatidyltransferase, mitochondrial (PGS1, Q32NB8); Phosphatidylglycerophosphatase and protein-tyrosine phosphatase 1 (PTPMT1, Q8WUK0); Cardiolipin synthase (CRLS1, Q9UJA2); Glycerol-3-phosphate acyltransferase

## Genes in the diagram
GPAM

## Metabolites
(9Z,11Z)-Octadecadienoyl-CoA; CDP-DG(18:2(9Z,12Z)/20:4(5Z,8Z,11Z,14Z)); Coenzyme A; Cytidine monophosphate; Cytidine triphosphate; Dihydroxyacetone phosphate; Glycerol 3-phosphate; Hydrogen Ion; NAD; NADH; PG(16:0/16:0); Phosphate; Pyrophosphate; Water

## Reactions among these elements
1. Dihydroxyacetone phosphate + NADH => Glycerol 3-phosphate + NAD; catalyst: Glycerol-3-phosphate dehydrogenase [NAD(+)], cytoplasmic (GPD1)

## References
PMID 16678169, PMID 21173190, PMID 22409430, PMID 18238778, PMID 16460752